A KEGG organism pathway
Organism: Clostridium acetobutylicum EA 2018 (Prokaryotes > Bacteria > Clostridia > Clostridium) (part 2 of 2)
Derived from the reference map by orthology, which does not show that the pathway is active here.

[Further reactions]
- trans,trans-Farnesyl diphosphate <=> di-trans,poly-cis-Undecaprenyl diphosphate. trans,trans-Farnesyl diphosphate + 8 Isopentenyl diphosphate <=> di-trans,poly-cis-Undecaprenyl diphosphate + 8 Diphosphate (R06447, EC 2.5.1.31). Catalysed by undecaprenyl diphosphate synthase: CEA_G1448, CEA_G1804.
- Acyl-carrier protein + Malonyl-CoA <=> Malonyl-[acyl-carrier protein]. Malonyl-CoA + Acyl-carrier protein <=> CoA + Malonyl-[acyl-carrier protein] (R01626, EC 2.3.1.39). Catalysed by [acyl-carrier-protein] S-malonyltransferase: fabD (CEA_G3582).
- Acetyl-CoA <=> Malonyl-CoA. ATP + Acetyl-CoA + HCO3- <=> ADP + Orthophosphate + Malonyl-CoA (R00742, EC 6.4.1.2). Catalysed by acetyl-CoA carboxylase, biotin carboxylase subunit: accC (CEA_G3577); acetyl-CoA carboxylase carboxyl transferase subunit alpha: accA (CEA_G3575); acetyl-CoA carboxylase carboxyl transferase subunit beta: accD (CEA_G3576); acetyl-CoA carboxylase biotin carboxyl carrier protein: CEA_G2305, accB (CEA_G3579).
- cis-beta-D-Glucosyl-2-hydroxycinnamate <=> cis-2-Hydroxycinnamate. cis-beta-D-Glucosyl-2-hydroxycinnamate + H2O <=> cis-2-Hydroxycinnamate + D-Glucose (R04998, EC 3.2.1.21). Catalysed by beta-glucosidase: CEA_G1086.
- Malonyl-CoA <=> Dodecanoyl-[acyl-carrier protein]. Malonyl-CoA + Acetyl-CoA <=> Dodecanoyl-[acyl-carrier protein] (R11671). Catalysed by 3-oxoacyl-[acyl-carrier protein] reductase: fabG (CEA_G2635), CEA_G3466, CEA_G3581; [acyl-carrier-protein] S-malonyltransferase: fabD.
- L-Aspartate <=> Oxaloacetate. L-Aspartate + 2-Oxoglutarate <=> Oxaloacetate + L-Glutamate (R00355, EC 2.6.1.1). Catalysed by aspartate aminotransferase: CEA_G1012, aspB; aspartate aminotransferase: CEA_G2840.
- Glycerone phosphate <=> sn-Glycerol 1-phosphate. sn-Glycerol 1-phosphate + NAD+ <=> Glycerone phosphate + NADH + H+ (R05679, EC 1.1.1.261). Catalysed by glycerol-1-phosphate dehydrogenase [NAD(P)+]: CEA_G1640.
- Glycerone phosphate <=> sn-Glycerol 1-phosphate. sn-Glycerol 1-phosphate + NADP+ <=> Glycerone phosphate + NADPH + H+ (R05680, EC 1.1.1.261). Catalysed by glycerol-1-phosphate dehydrogenase [NAD(P)+]: CEA_G1640.
- Pyruvate <=> Phosphoenolpyruvate. ATP + Pyruvate + H2O <=> AMP + Phosphoenolpyruvate + Orthophosphate (R00199, EC 2.7.9.2). Catalysed by pyruvate, water dikinase: CEA_G0808.
- Pyruvate <=> Phosphoenolpyruvate. ATP + Pyruvate <=> ADP + Phosphoenolpyruvate (R00200, EC 2.7.1.40). Catalysed by pyruvate kinase: pykA (CEA_G0529), CEA_G1048.
- Pyruvate <=> Acetyl-CoA. 2 Reduced ferredoxin + Acetyl-CoA + CO2 + 2 H+ <=> 2 Oxidized ferredoxin + Pyruvate + CoA (R01196, EC 1.2.7.1, 1.2.7.11). Catalysed by 2-oxoglutarate/2-oxoacid ferredoxin oxidoreductase subunit alpha: CEA_G2473; 2-oxoglutarate/2-oxoacid ferredoxin oxidoreductase subunit beta: CEA_G2472; pyruvate-ferredoxin/flavodoxin oxidoreductase: CEA_G2243, CEA_G2513.
- L-Tyrosine <=> 3-(4-Hydroxyphenyl)pyruvate. L-Tyrosine + 2-Oxoglutarate <=> 3-(4-Hydroxyphenyl)pyruvate + L-Glutamate (R00734, EC 2.6.1.1, 2.6.1.9). Catalysed by aspartate aminotransferase: CEA_G1012, aspB; histidinol-phosphate aminotransferase: CEA_G3037; aspartate aminotransferase: CEA_G2840.
- Dimethylallyl diphosphate <=> tRNA containing 6-isopentenyladenosine. Dimethylallyl diphosphate + tRNA adenine <=> Diphosphate + tRNA containing 6-isopentenyladenosine (R01122, EC 2.5.1.75). Catalysed by tRNA dimethylallyltransferase: miaA (CEA_G1848).
- Dimethylallyl diphosphate <=> 1-Hydroxy-2-methyl-2-butenyl 4-diphosphate. Dimethylallyl diphosphate + 2 Oxidized ferredoxin + H2O <=> 1-Hydroxy-2-methyl-2-butenyl 4-diphosphate + 2 Reduced ferredoxin + 2 H+ (R08210, EC 1.17.7.4). Catalysed by 4-hydroxy-3-methylbut-2-en-1-yl diphosphate reductase: lytB.
- Menaquinone <=> Menaquinol. Menaquinone + H+ + NADH <=> Menaquinol + NAD+ (R02964, EC 1.6.5.2). Catalysed by NAD(P)H dehydrogenase (quinone): CEA_G0018.
- Phylloquinol <=> Phylloquinone. Phylloquinone + NADH + H+ <=> Phylloquinol + NAD+ (R03816, EC 1.6.5.2). Catalysed by NAD(P)H dehydrogenase (quinone): CEA_G0018.
- (S)-2-Acetolactate <=> (R)-Acetoin. (S)-2-Acetolactate <=> (R)-Acetoin + CO2 (R02948, EC 4.1.1.5). Catalysed by acetolactate decarboxylase: CEA_G2974.
- 2-Oxoglutarate <=> Succinyl-CoA. 2 Reduced ferredoxin + Succinyl-CoA + CO2 + 2 H+ <=> 2 Oxidized ferredoxin + 2-Oxoglutarate + CoA (R01197, EC 1.2.7.11, 1.2.7.3). Catalysed by 2-oxoglutarate/2-oxoacid ferredoxin oxidoreductase subunit alpha: CEA_G2473; 2-oxoglutarate/2-oxoacid ferredoxin oxidoreductase subunit beta: CEA_G2472.
- L-Glutamate <=> 2-Oxoglutarate. 2 L-Glutamate + NADP+ <=> L-Glutamine + 2-Oxoglutarate + NADPH + H+ (R00114, EC 1.4.1.13). Catalysed by glutamate synthase (NADPH) large chain: gltA (CEA_G1686); glutamate synthase (NADPH) small chain: CEA_G0775, gltB (CEA_G1687).
- L-Glutamate <=> L-Glutamyl 5-phosphate. ATP + L-Glutamate <=> ADP + L-Glutamyl 5-phosphate (R00239, EC 2.7.2.11). Catalysed by glutamate 5-kinase: proB (CEA_G3256).
- L-Glutamate <=> N-Acetyl-L-glutamate. Acetyl-CoA + L-Glutamate <=> CoA + N-Acetyl-L-glutamate (R00259, EC 2.3.1.1). Catalysed by glutamate N-acetyltransferase / amino-acid N-acetyltransferase: argJ (CEA_G2406), CEA_G3026.
- N-Acetyl-L-glutamate <=> N-Acetyl-L-glutamate 5-phosphate. ATP + N-Acetyl-L-glutamate <=> ADP + N-Acetyl-L-glutamate 5-phosphate (R02649, EC 2.7.2.8). Catalysed by acetylglutamate kinase: argB (CEA_G2404).
- 3-Phospho-D-glycerate <=> 3-Phospho-D-glyceroyl phosphate. ATP + 3-Phospho-D-glycerate <=> ADP + 3-Phospho-D-glyceroyl phosphate (R01512, EC 2.7.2.3). Catalysed by phosphoglycerate kinase: pgk (CEA_G0721).
- 3-Phospho-D-glycerate <=> 3-Phosphonooxypyruvate. 3-Phospho-D-glycerate + NAD+ <=> 3-Phosphonooxypyruvate + NADH + H+ (R01513, EC 1.1.1.95). Catalysed by D-3-phosphoglycerate dehydrogenase / 2-oxoglutarate reductase: serA (CEA_G0015).
- L-Serine <=> Pyruvate. L-Serine <=> Pyruvate + Ammonia (R00220, EC 4.3.1.17). Catalysed by L-serine dehydratase: CEA_G0685, CEA_G0686.
- L-Serine <=> O-Phospho-L-serine. O-Phospho-L-serine + H2O <=> L-Serine + Orthophosphate (R00582, EC 3.1.3.3). Catalysed by phosphoserine phosphatase: CEA_G3027.
- L-Cystathionine <=> L-Homocysteine. L-Cystathionine + H2O <=> L-Homocysteine + Ammonia + Pyruvate (R01286, EC 4.4.1.13). Catalysed by cysteine-S-conjugate beta-lyase: CEA_G0401, metB (CEA_G0942); cysteine-S-conjugate beta-lyase: patB (CEA_G2977).
- L-Homocysteine <=> L-Methionine. 5-Methyltetrahydrofolate + L-Homocysteine <=> Tetrahydrofolate + L-Methionine (R00946, EC 2.1.1.13). Catalysed by 5-methyltetrahydrofolate--homocysteine methyltransferase: CEA_G0591; methionine synthase / methylenetetrahydrofolate reductase (NADH): CEA_G0300.
- 2-(2'-Methylthio)ethylmalic acid <=> 3-(2'-Methylthio)ethylmalic acid (R08620, EC 4.2.1.170). Catalysed by 3-isopropylmalate/(R)-2-methylmalate dehydratase large subunit: leuC.
- 2-Oxo-5-methylthiopentanoic acid <=> Homomethionine. 2-Oxo-5-methylthiopentanoic acid + L-Amino acid <=> Homomethionine + 2-Oxo acid (R08622, EC 2.6.1.-). Catalysed by branched-chain amino acid aminotransferase: ilvE, CEA_G2240.
- L-Homocysteine <=> L-Methionine. S-Methyl-L-methionine + L-Homocysteine <=> 2 L-Methionine (R11063, EC 2.1.1.10). Catalysed by homocysteine S-methyltransferase: mmuM (CEA_G3351).
- D-Glycerate <=> 2-Phospho-D-glycerate. D-Glycerate + ATP <=> 2-Phospho-D-glycerate + ADP (R08572, EC 2.7.1.165). Catalysed by glycerate 2-kinase: CEA_G2842.
- 2-Phospho-D-glycerate <=> Phosphoenolpyruvate. 2-Phospho-D-glycerate <=> Phosphoenolpyruvate + H2O (R00658, EC 4.2.1.11). Catalysed by enolase 1/2/3: eno (CEA_G0724).
- 2-Phospho-D-glycerate <=> 3-Phospho-D-glycerate (R01518, EC 5.4.2.11, 5.4.2.12). Catalysed by 2,3-bisphosphoglycerate-dependent phosphoglycerate mutase: gpmA (CEA_G2750); 2,3-bisphosphoglycerate-independent phosphoglycerate mutase: pgm (CEA_G0723).
- Ammonia <=> L-Glutamine. L-Glutamine + H2O <=> L-Glutamate + Ammonia (R00256, EC 6.3.5.5). Catalysed by carbamoyl-phosphate synthase large subunit: CEA_G2203, carB; carbamoyl-phosphate synthase small subunit: CEA_G2654.
- L-Proline <=> (S)-1-Pyrroline-5-carboxylate. L-Proline + NAD+ <=> (S)-1-Pyrroline-5-carboxylate + NADH + H+ (R01248, EC 1.5.1.2). Catalysed by pyrroline-5-carboxylate reductase: proC (CEA_G3255).
- L-Proline <=> (S)-1-Pyrroline-5-carboxylate. L-Proline + NADP+ <=> (S)-1-Pyrroline-5-carboxylate + NADPH + H+ (R01251, EC 1.5.1.2). Catalysed by pyrroline-5-carboxylate reductase: proC.
- ATP + Glycerol <=> ADP + sn-Glycerol 3-phosphate (R00847, EC 2.7.1.30). Catalysed by glycerol kinase: glpK (CEA_G1335).
- Links Triacylglycerol and 1,2-Diacyl-sn-glycerol. Triacylglycerol + H2O <=> 1,2-Diacyl-sn-glycerol + Fatty acid (R02250, EC 3.1.1.3). Catalysed by triacylglycerol lipase: CEA_G1040.
- CDP-diacylglycerol <=> Phosphatidylserine. CDP-diacylglycerol + L-Serine <=> CMP + Phosphatidylserine (R01800, EC 2.7.8.8). Catalysed by CDP-diacylglycerol---serine O-phosphatidyltransferase: pssA (CEA_G0688), CEA_G0809.
- Phosphatidylserine <=> Phosphatidylethanolamine. Phosphatidylserine <=> Phosphatidylethanolamine + CO2 (R02055, EC 4.1.1.65). Catalysed by phosphatidylserine decarboxylase: psdD (CEA_G0031), psd (CEA_G0810).
- Phosphatidate <=> CDP-diacylglycerol. CTP + Phosphatidate <=> Diphosphate + CDP-diacylglycerol (R01799, EC 2.7.7.41). Catalysed by phosphatidate cytidylyltransferase: CEA_G1805.
- Phosphatidate <=> 1-Acyl-sn-glycerol 3-phosphate. Phosphatidate + CoA <=> 1-Acyl-sn-glycerol 3-phosphate + Acyl-CoA (R02241, EC 2.3.1.51). Catalysed by 1-acyl-sn-glycerol-3-phosphate acyltransferase: CEA_G0699, CEA_G0977.
- Phosphatidylcholine <=> 1,2-Diacyl-sn-glycerol. Phosphatidylcholine + H2O <=> 1,2-Diacyl-sn-glycerol + Choline phosphate (R01312, EC 3.1.4.3). Catalysed by phospholipase C: CEA_G1031, phlc (CEA_P0147).
- 1,2-Diacyl-sn-glycerol <=> Phosphatidate. ATP + 1,2-Diacyl-sn-glycerol <=> ADP + Phosphatidate (R02240, EC 2.7.1.107). Catalysed by diacylglycerol kinase (ATP): CEA_G1307.
- Phosphatidylethanolamine <=> 1,2-Diacyl-sn-glycerol. Phosphatidylethanolamine + H2O <=> 1,2-Diacyl-sn-glycerol + Ethanolamine phosphate (R02052, EC 3.1.4.3). Catalysed by phospholipase C: CEA_G1031, phlc.
- ADP <=> ATP. ATP + NDP <=> ADP + Nucleoside triphosphate (R00331, EC 2.7.4.6). Catalysed by nucleoside-diphosphate kinase: ndk (CEA_G1008).
- L-Glutamate 5-semialdehyde <=> L-Glutamyl 5-phosphate. L-Glutamate 5-semialdehyde + Orthophosphate + NADP+ <=> L-Glutamyl 5-phosphate + NADPH + H+ (R03313, EC 1.2.1.41). Catalysed by glutamate-5-semialdehyde dehydrogenase: proA (CEA_G3257).
- N-Acetyl-L-glutamate 5-semialdehyde <=> N-Acetyl-L-glutamate 5-phosphate. N-Acetyl-L-glutamate 5-semialdehyde + Orthophosphate + NADP+ <=> N-Acetyl-L-glutamate 5-phosphate + NADPH + H+ (R03443, EC 1.2.1.38). Catalysed by N-acetyl-gamma-glutamyl-phosphate reductase: argC (CEA_G2405).
- S-Adenosylmethioninamine + Putrescine <=> Spermidine. S-Adenosylmethioninamine + Putrescine <=> 5'-Methylthioadenosine + Spermidine (R01920, EC 2.5.1.16). Catalysed by spermidine synthase: CEA_G2612.
- sn-Glycerol 3-phosphate <=> Glycerone phosphate. sn-Glycerol 3-phosphate + NAD+ <=> Glycerone phosphate + NADH + H+ (R00842, EC 1.1.1.94). Catalysed by glycerol-3-phosphate dehydrogenase (NAD(P)+): CEA_G1725.
- sn-Glycerol 3-phosphate <=> Glycerone phosphate. sn-Glycerol 3-phosphate + NADP+ <=> Glycerone phosphate + NADPH + H+ (R00844, EC 1.1.1.94). Catalysed by glycerol-3-phosphate dehydrogenase (NAD(P)+): CEA_G1725.
- sn-Glycerol 3-phosphate <=> Glycerone phosphate. sn-Glycerol 3-phosphate + FAD <=> Glycerone phosphate + FADH2 (R00848, EC 1.1.5.3). Catalysed by glycerol-3-phosphate dehydrogenase: glpA (CEA_G1336).
- sn-Glycerol 3-phosphate <=> 1-Acyl-sn-glycerol 3-phosphate. Acyl phosphate + sn-Glycerol 3-phosphate <=> 1-Acyl-sn-glycerol 3-phosphate + Orthophosphate (R12241, EC 2.3.1.275). Catalysed by acyl phosphate:glycerol-3-phosphate acyltransferase: CEA_G2514.
- D-Ribulose 5-phosphate <=> D-Xylulose 5-phosphate (R01529, EC 5.1.3.1). Catalysed by ribulose-phosphate 3-epimerase: CEA_G1743.
- D-Fructose 6-phosphate <=> D-Fructose 1,6-bisphosphate. ATP + D-Fructose 6-phosphate <=> ADP + D-Fructose 1,6-bisphosphate (R00756, EC 2.7.1.11). Catalysed by 6-phosphofructokinase 1: pfkA (CEA_G0528).
- D-Fructose 1,6-bisphosphate <=> Glycerone phosphate + D-Glyceraldehyde 3-phosphate (R01068, EC 4.1.2.13). Catalysed by fructose-bisphosphate aldolase, class I: alf (CEA_P0063); fructose-bisphosphate aldolase, class II: CEA_G0838.
- D-Glyceraldehyde 3-phosphate <=> Glycerone phosphate (R01015, EC 5.3.1.1). Catalysed by triosephosphate isomerase (TIM): tpiA (CEA_G0722).
- D-Glyceraldehyde 3-phosphate <=> 3-Phospho-D-glyceroyl phosphate. D-Glyceraldehyde 3-phosphate + Orthophosphate + NAD+ <=> 3-Phospho-D-glyceroyl phosphate + NADH + H+ (R01061, EC 1.2.1.12). Catalysed by glyceraldehyde 3-phosphate dehydrogenase (phosphorylating): gapC (CEA_G0720).
- D-Glyceraldehyde 3-phosphate + D-Fructose 6-phosphate <=> D-Erythrose 4-phosphate + D-Xylulose 5-phosphate. D-Fructose 6-phosphate + D-Glyceraldehyde 3-phosphate <=> D-Erythrose 4-phosphate + D-Xylulose 5-phosphate (R01067, EC 2.2.1.1). Catalysed by transketolase: tkt (CEA_G0956), CEA_G1362.
- D-Glyceraldehyde 3-phosphate + Sedoheptulose 7-phosphate <=> D-Xylulose 5-phosphate + D-Ribose 5-phosphate. Sedoheptulose 7-phosphate + D-Glyceraldehyde 3-phosphate <=> D-Ribose 5-phosphate + D-Xylulose 5-phosphate (R01641, EC 2.2.1.1). Catalysed by transketolase: tkt, CEA_G1362.
- D-Ribose 5-phosphate <=> 5-Phospho-alpha-D-ribose 1-diphosphate. ATP + D-Ribose 5-phosphate <=> AMP + 5-Phospho-alpha-D-ribose 1-diphosphate (R01049, EC 2.7.6.1). Catalysed by ribose-phosphate pyrophosphokinase: CEA_G0830, prs (CEA_G3225).
- D-Ribose 5-phosphate <=> D-Ribulose 5-phosphate (R01056, EC 5.3.1.6). Catalysed by ribose 5-phosphate isomerase A: rpiA (CEA_G1447); ribose 5-phosphate isomerase B: CEA_G0737.
- D-Glyceraldehyde 3-phosphate + Sedoheptulose 7-phosphate <=> D-Erythrose 4-phosphate + D-Fructose 6-phosphate. Sedoheptulose 7-phosphate + D-Glyceraldehyde 3-phosphate <=> D-Erythrose 4-phosphate + D-Fructose 6-phosphate (R08575, EC 2.2.1.2). Catalysed by transaldolase: CEA_G1361.
- D-Fructose 6-phosphate <=> D-Fructose 1,6-bisphosphate. D-Fructose 1,6-bisphosphate + H2O <=> D-Fructose 6-phosphate + Orthophosphate (R00762, EC 3.1.3.11). Catalysed by fructose-1,6-bisphosphatase II: glpX (CEA_G1099); fructose-1,6-bisphosphatase III: CEA_G1587.
- Indole <=> L-Tryptophan. L-Serine + Indole <=> L-Tryptophan + H2O (R00674, EC 4.2.1.20). Catalysed by tryptophan synthase alpha chain: trpA; tryptophan synthase beta chain: trpB.
- S-Adenosyl-L-methionine <=> S-Adenosylmethioninamine. S-Adenosyl-L-methionine + H+ <=> S-Adenosylmethioninamine + CO2 (R00178, EC 4.1.1.50). Catalysed by S-adenosylmethionine decarboxylase: CEA_G2611.
- L-Arginine <=> Urea + L-Ornithine. L-Arginine + H2O <=> L-Ornithine + Urea (R00551, EC 3.5.3.1). Catalysed by arginase: CEA_G1066.
- L-Arginine <=> Agmatine. L-Arginine <=> Agmatine + CO2 (R00566, EC 4.1.1.19). Catalysed by arginine decarboxylase: CEA_G2352.
- Prephenate <=> 3-(4-Hydroxyphenyl)pyruvate. Prephenate + NAD+ <=> 3-(4-Hydroxyphenyl)pyruvate + CO2 + NADH + H+ (R01728, EC 1.3.1.12). Catalysed by prephenate dehydrogenase: CEA_G0905.
- Isocitrate <=> 2-Oxoglutarate. Isocitrate + NAD+ <=> 2-Oxoglutarate + CO2 + NADH + H+ (R00709, EC 1.1.1.41). Catalysed by isocitrate dehydrogenase (NAD+): citC (CEA_G0983).
- (S)-Malate <=> Fumarate. (S)-Malate <=> Fumarate + H2O (R01082, EC 4.2.1.2). Catalysed by fumarate hydratase subunit alpha: CEA_G3097; fumarate hydratase subunit beta: CEA_G3096.
- D-Glucose 1-phosphate <=> alpha-D-Glucose 6-phosphate (R00959, EC 5.4.2.2). Catalysed by phosphoglucomutase: CEA_G2351.
- alpha-D-Glucose 6-phosphate <=> beta-D-Glucose 6-phosphate (R02739, EC 5.3.1.9). Catalysed by glucose-6-phosphate isomerase: pgi (CEA_G2689).
- D-Glucono-1,5-lactone 6-phosphate <=> 6-Phospho-D-gluconate. D-Glucono-1,5-lactone 6-phosphate + H2O <=> 6-Phospho-D-gluconate (R02035, EC 3.1.1.31). Catalysed by 6-phosphogluconolactonase: CEA_G0087.
- alpha-D-Glucose 6-phosphate <=> beta-D-Fructose 6-phosphate (R02740, EC 5.3.1.9). Catalysed by glucose-6-phosphate isomerase: pgi.
- alpha-D-Glucose 6-phosphate <=> D-Fructose 6-phosphate (R13199, EC 5.3.1.9). Catalysed by glucose-6-phosphate isomerase: pgi.
- D-Glucose 1-phosphate <=> D-Glucose 6-phosphate (R08639, EC 5.4.2.2). Catalysed by phosphoglucomutase: CEA_G2351.
- D-Glucose 6-phosphate <=> D-Glucose. ATP + D-Glucose <=> ADP + D-Glucose 6-phosphate (R00299, EC 2.7.1.2). Catalysed by glucokinase: glcK (CEA_G2622).
- D-Glucose 6-phosphate <=> D-Fructose 6-phosphate (R00771, EC 5.3.1.9). Catalysed by glucose-6-phosphate isomerase: pgi.
- Starch <=> D-Glucose 1-phosphate. Starch + Orthophosphate <=> Amylose + D-Glucose 1-phosphate (R02111, EC 2.4.1.1). Catalysed by glycogen phosphorylase: CEA_G0869, glgP (CEA_G1677); pullulanase: CEA_G2688.
- Starch <=> Maltose + Dextrin. Starch <=> Dextrin + Maltose (R02112, EC 3.2.1.1, 3.2.1.133). Catalysed by alpha-amylase: CEA_P0166; cyclomaltodextrinase / maltogenic alpha-amylase / neopullulanase: CEA_G2695.
- Maltodextrin <=> Maltose. Maltodextrin + H2O <=> Maltose (R11262, EC 3.2.1.1, 3.2.1.133). Catalysed by alpha-amylase: CEA_P0166; cyclomaltodextrinase / maltogenic alpha-amylase / neopullulanase: CEA_G2695.
- L-Homoserine <=> O-Succinyl-L-homoserine. Succinyl-CoA + L-Homoserine <=> CoA + O-Succinyl-L-homoserine (R01777, EC 2.3.1.46). Catalysed by homoserine O-succinyltransferase/O-acetyltransferase: CEA_G1838.
- O-Succinyl-L-homoserine <=> Succinate + L-Cystathionine. O-Succinyl-L-homoserine + L-Cysteine <=> L-Cystathionine + Succinate (R03260, EC 2.5.1.48). Catalysed by cystathionine gamma-synthase: CEA_G0400.
- L-Threonine <=> Glycine. L-Threonine <=> Glycine + Acetaldehyde (R00751, EC 4.1.2.48). Catalysed by threonine aldolase: CEA_G3424.
- Aminofructose 6-phosphate <=> Iminoerythrose 4-phosphate. Aminofructose 6-phosphate + D-Ribose 5-phosphate <=> Iminoerythrose 4-phosphate + Sedoheptulose 7-phosphate (R06590, EC 2.2.1.1). Catalysed by transketolase: tkt, CEA_G1362.
- AMP <=> ADP. ATP + AMP <=> 2 ADP (R00127, EC 2.7.4.3). Catalysed by adenylate kinase: adk (CEA_G3117).
- IMP <=> 1-(5'-Phosphoribosyl)-5-formamido-4-imidazolecarboxamide. IMP + H2O <=> 1-(5'-Phosphoribosyl)-5-formamido-4-imidazolecarboxamide (R01127, EC 3.5.4.10). Catalysed by phosphoribosylaminoimidazolecarboxamide formyltransferase / IMP cyclohydrolase: purH (CEA_G1410), CEA_G2459.
- IMP <=> Xanthosine 5'-phosphate. IMP + NAD+ + H2O <=> Xanthosine 5'-phosphate + NADH + H+ (R01130, EC 1.1.1.205). Catalysed by IMP dehydrogenase: guaB (CEA_G2709).
- Xanthosine 5'-phosphate <=> Xanthine. Xanthosine 5'-phosphate + Diphosphate <=> Xanthine + 5-Phospho-alpha-D-ribose 1-diphosphate (R02142, EC 2.4.2.22, 2.4.2.8). Catalysed by hypoxanthine phosphoribosyltransferase: hprT (CEA_G3207); xanthine phosphoribosyltransferase: xpt (CEA_G0885).
- Xanthosine 5'-phosphate <=> Xanthosine. Xanthosine 5'-phosphate + H2O <=> Xanthosine + Orthophosphate (R02719, EC 3.1.3.5). Catalysed by 2',3'-cyclic-nucleotide 2'-phosphodiesterase / 3'-nucleotidase / 5'-nucleotidase: CEA_G0363.
- Xanthosine <=> Xanthine. Xanthosine + Orthophosphate <=> Xanthine + alpha-D-Ribose 1-phosphate (R02297, EC 2.4.2.1). Catalysed by purine-nucleoside phosphorylase: deoD (CEA_G2078).
- L-Asparagine <=> L-Aspartate. L-Asparagine + H2O <=> L-Aspartate + Ammonia (R00485, EC 3.5.1.1). Catalysed by L-asparaginase: ansA (CEA_G1727).
- Sulfate <=> Adenylyl sulfate. ATP + Sulfate <=> Diphosphate + Adenylyl sulfate (R00529, EC 2.7.7.4). Catalysed by sulfate adenylyltransferase subunit 1: cysN (CEA_G0111); sulfate adenylyltransferase subunit 2: cysD (CEA_G0110).
- L-Asparagine <=> L-Aspartate. ATP + L-Aspartate + L-Glutamine + H2O <=> AMP + Diphosphate + L-Asparagine + L-Glutamate (R00578, EC 6.3.5.4). Catalysed by asparagine synthase (glutamine-hydrolysing): asnB (CEA_G2257), CEA_G2263.
- (S)-Lactate <=> Pyruvate. (S)-Lactate + NAD+ <=> Pyruvate + NADH + H+ (R00703, EC 1.1.1.27). Catalysed by L-lactate dehydrogenase: ldh (CEA_G0273), CEA_G3558.
- Ethanol <=> Acetaldehyde. Ethanol + NAD+ <=> Acetaldehyde + NADH + H+ (R00754, EC 1.1.1.1). Catalysed by S-(hydroxymethyl)glutathione dehydrogenase / alcohol dehydrogenase: CEA_G3378; acetaldehyde dehydrogenase / alcohol dehydrogenase: adhe (CEA_P0034), adhe1 (CEA_P0160).
- 5-Phosphoribosylamine <=> 5-Phospho-alpha-D-ribose 1-diphosphate. 5-Phosphoribosylamine + Diphosphate + L-Glutamate <=> L-Glutamine + 5-Phospho-alpha-D-ribose 1-diphosphate + H2O (R01072, EC 2.4.2.14). Catalysed by amidophosphoribosyltransferase: purF (CEA_G1407).
- L-Leucine <=> 4-Methyl-2-oxopentanoate. L-Leucine + 2-Oxoglutarate <=> 4-Methyl-2-oxopentanoate + L-Glutamate (R01090, EC 2.6.1.42). Catalysed by branched-chain amino acid aminotransferase: ilvE, CEA_G2240.
- Butanoyl-CoA <=> Crotonoyl-CoA. Butanoyl-CoA + NAD+ <=> Crotonoyl-CoA + NADH + H+ (R01171, EC 1.3.1.44). Catalysed by enoyl-[acyl-carrier protein] reductase / trans-2-enoyl-CoA reductase (NAD+): CEA_G0473.
- Butanoyl-CoA <=> Crotonoyl-CoA. Butanoyl-CoA + FAD <=> FADH2 + Crotonoyl-CoA (R01175, EC 1.3.8.1). Catalysed by butyryl-CoA dehydrogenase: bcd (CEA_G2719).
- alpha-D-Glucose <=> beta-D-Glucose (R01602, EC 5.1.3.3). Catalysed by aldose 1-epimerase: CEA_G0708, galM (CEA_G1363).
- beta-D-Glucose <=> beta-D-Glucose 6-phosphate. ATP + beta-D-Glucose <=> ADP + beta-D-Glucose 6-phosphate (R01600, EC 2.7.1.2). Catalysed by glucokinase: glcK.
- Apo-[acyl-carrier protein] <=> Acyl-carrier protein. CoA + Apo-[acyl-carrier protein] <=> Adenosine 3',5'-bisphosphate + Acyl-carrier protein (R01625, EC 2.7.8.7). Catalysed by holo-[acyl-carrier protein] synthase: acpS (CEA_G0500).
- alpha-D-Glucose <=> alpha-D-Glucose 6-phosphate. ATP + alpha-D-Glucose <=> ADP + alpha-D-Glucose 6-phosphate (R01786, EC 2.7.1.2). Catalysed by glucokinase: glcK.
- N-Acetylornithine <=> N-Acetyl-L-glutamate 5-semialdehyde. N-Acetylornithine + 2-Oxoglutarate <=> N-Acetyl-L-glutamate 5-semialdehyde + L-Glutamate (R02283, EC 2.6.1.11). Catalysed by acetylornithine/N-succinyldiaminopimelate aminotransferase: argD (CEA_G2403).
- Prunasin <=> Mandelonitrile. Prunasin + H2O <=> Mandelonitrile + D-Glucose (R02558, EC 3.2.1.21). Catalysed by beta-glucosidase: CEA_G1086.
- Prunasin <=> Amygdalin. Prunasin + D-Glucose <=> Amygdalin + H2O (R02985, EC 3.2.1.21). Catalysed by beta-glucosidase: CEA_G1086.
- (S)-3-Hydroxybutanoyl-CoA <=> Crotonoyl-CoA. (S)-3-Hydroxybutanoyl-CoA <=> Crotonoyl-CoA + H2O (R03026, EC 4.2.1.150). Catalysed by short-chain-enoyl-CoA hydratase: CEA_G2027, crt (CEA_G2720).
- (S)-2-Methylbutanoyl-CoA <=> 2-Methylbut-2-enoyl-CoA. (S)-2-Methylbutanoyl-CoA + Acceptor <=> 2-Methylbut-2-enoyl-CoA + Reduced acceptor (R03172, EC 1.3.8.1). Catalysed by butyryl-CoA dehydrogenase: bcd.
- 5-Phosphoribosylamine <=> 5'-Phosphoribosylglycinamide. ATP + 5-Phosphoribosylamine + Glycine <=> ADP + Orthophosphate + 5'-Phosphoribosylglycinamide (R04144, EC 6.3.4.13). Catalysed by phosphoribosylamine---glycine ligase: purD (CEA_G1411).
- 5'-Phosphoribosylglycinamide <=> 5'-Phosphoribosyl-N-formylglycinamide. 10-Formyltetrahydrofolate + 5'-Phosphoribosylglycinamide <=> Tetrahydrofolate + 5'-Phosphoribosyl-N-formylglycinamide (R04325, EC 2.1.2.2). Catalysed by phosphoribosylglycinamide formyltransferase 1: purN (CEA_G1409).
- 5'-Phosphoribosyl-N-formylglycinamide <=> 2-(Formamido)-N1-(5'-phosphoribosyl)acetamidine. ATP + 5'-Phosphoribosyl-N-formylglycinamide + L-Glutamine + H2O <=> ADP + Orthophosphate + 2-(Formamido)-N1-(5'-phosphoribosyl)acetamidine + L-Glutamate (R04463, EC 6.3.5.3). Catalysed by phosphoribosylformylglycinamidine synthase: purQ (CEA_G1668).
- 2-(Formamido)-N1-(5'-phosphoribosyl)acetamidine <=> Aminoimidazole ribotide. ATP + 2-(Formamido)-N1-(5'-phosphoribosyl)acetamidine <=> ADP + Orthophosphate + Aminoimidazole ribotide (R04208, EC 6.3.3.1). Catalysed by phosphoribosylformylglycinamidine cyclo-ligase: purM (CEA_G1408).
- 5-Carboxyamino-1-(5-phospho-D-ribosyl)imidazole <=> 1-(5-Phospho-D-ribosyl)-5-amino-4-imidazolecarboxylate (R07405, EC 5.4.99.18). Catalysed by 5-(carboxyamino)imidazole ribonucleotide mutase: purE (CEA_G1405).
- 1-(5-Phospho-D-ribosyl)-5-amino-4-imidazolecarboxylate <=> 1-(5'-Phosphoribosyl)-5-amino-4-(N-succinocarboxamide)-imidazole. ATP + 1-(5-Phospho-D-ribosyl)-5-amino-4-imidazolecarboxylate + L-Aspartate <=> ADP + Orthophosphate + 1-(5'-Phosphoribosyl)-5-amino-4-(N-succinocarboxamide)-imidazole (R04591, EC 6.3.2.6). Catalysed by phosphoribosylaminoimidazole-succinocarboxamide synthase: purC (CEA_G1406).
- 1-(5'-Phosphoribosyl)-5-amino-4-(N-succinocarboxamide)-imidazole <=> 1-(5'-Phosphoribosyl)-5-amino-4-imidazolecarboxamide. 1-(5'-Phosphoribosyl)-5-amino-4-(N-succinocarboxamide)-imidazole <=> Fumarate + 1-(5'-Phosphoribosyl)-5-amino-4-imidazolecarboxamide (R04559, EC 4.3.2.2). Catalysed by adenylosuccinate lyase: purB (CEA_G1834).
- 1-(5'-Phosphoribosyl)-5-amino-4-imidazolecarboxamide <=> 1-(5'-Phosphoribosyl)-5-formamido-4-imidazolecarboxamide. 10-Formyltetrahydrofolate + 1-(5'-Phosphoribosyl)-5-amino-4-imidazolecarboxamide <=> Tetrahydrofolate + 1-(5'-Phosphoribosyl)-5-formamido-4-imidazolecarboxamide (R04560, EC 2.1.2.3). Catalysed by phosphoribosylaminoimidazolecarboxamide formyltransferase / IMP cyclohydrolase: purH, CEA_G2459.
- N6-Acetyl-LL-2,6-diaminoheptanedioate <=> N-Acetyl-L-2-amino-6-oxopimelate. N6-Acetyl-LL-2,6-diaminoheptanedioate + 2-Oxoglutarate <=> N-Acetyl-L-2-amino-6-oxopimelate + L-Glutamate (R04467, EC 2.6.1.-). Catalysed by aminotransferase: patA (CEA_G0385).
- Links Sinigrin and Sinigrin-6-phosphate. Sinigrin + Protein N(pi)-phospho-L-histidine <=> Sinigrin-6-phosphate + Protein histidine (R13791, EC 2.7.1.-). Catalysed by beta-glucoside PTS system EIICBA component: CEA_G1423.
- UDP-glucose <=> D-Glucose 1-phosphate. UTP + D-Glucose 1-phosphate <=> Diphosphate + UDP-glucose (R00289, EC 2.7.7.9). Catalysed by UTP--glucose-1-phosphate uridylyltransferase: CEA_G2264, CEA_G2349.
- D-Fructose <=> D-Fructose 6-phosphate. ATP + D-Fructose <=> ADP + D-Fructose 6-phosphate (R00760, EC 2.7.1.4). Catalysed by fructokinase: CEA_G0435, CEA_G1538.
- Sucrose <=> D-Fructose. Sucrose + H2O <=> D-Fructose + D-Glucose (R00801, EC 3.2.1.20, 3.2.1.26). Catalysed by alpha-glucosidase: CEA_G2898; beta-fructofuranosidase: sacA (CEA_G0436).
- Sinigrin-6-phosphate + H2O <=> Allyl isothiocyanate + Sulfate + D-Glucose 6-phosphate (R13792, EC 3.2.1.86). Catalysed by 6-phospho-beta-glucosidase: CEA_G0395, CEA_G0754, CEA_G1095, bglA (CEA_G1421), CEA_G1424, bgla (CEA_P0010).

[Other genes on the map]
- plsX (CEA_G1759): fatty acid/phospholipid synthesis protein [K03621; EC 2.3.1.274]
- CEA_G2339: putative cell wall hydrolase containing N-acetylglucosaminidase domain and ChW-repeats [K23989; EC 3.2.1.96]

This pathway is Biosynthesis of secondary metabolites - Clostridium acetobutylicum EA 2018.
KEGG pathway cay01110

[Modules complete in this genome]
- Lysine biosynthesis, DAP aminotransferase pathway, aspartate => lysine (M00527)
- Valine/isoleucine biosynthesis, pyruvate => valine / 2-oxobutanoate => isoleucine (M00019)
- Cysteine biosynthesis, serine => cysteine (M00021)
- Tryptophan biosynthesis, chorismate => tryptophan (M00023)
- Histidine biosynthesis, PRPP => histidine (M00026)
- Pantothenate biosynthesis, valine/L-aspartate => pantothenate (M00119)
- Threonine biosynthesis, aspartate => homoserine => threonine (M00018)
- Leucine biosynthesis, 2-oxoisovalerate => 2-oxoisocaproate (M00432)
- Heme biosynthesis, archaea, siroheme => heme (M00847)
- dTDP-L-Rha biosynthesis, Glc-1P => dTDP-L-Rha (M00793)
